1262878.0 (lanl/friendlyNets): Lysine biosynthesis
Organism: Eubacterium sp. CAG:115
10 reactions and 7 genes.
The model file names no subsystems; reactions are grouped by the subsystem or pathway that their identifiers have in BiGG, VMH, KEGG or MetaCyc, so a group may be only a fragment of its pathway.

- meso-2,6-Diaminopimelate + UDP-N-acetylmuramoyl-L-alanyl-D-glutamate + ATP -> UDP-N-acetylmuramoyl-L-alanyl-D-gamma-glutamyl-meso-2-6-diaminopimelate + ADP + Phosphate + H+ in the cytosol. UDP-N-acetylmuramoyl-L-alanyl-D-glutamate:(L)-meso-2,6-diaminoheptanedioate gamma-ligase (ADP-forming) (EC 6.3.2.13), encoded by CCY73910.1.
- ATP + Ala-Ala + UDP-N-acetylmuramoyl-L-alanyl-D-gamma-glutamyl-meso-2-6-diaminopimelate -> ADP + Phosphate + H+ + UDP-N-acetylmuramoyl-L-alanyl-D-glutamyl-6-carboxy-L-lysyl-D-alanyl- D-alanine in the cytosol. UDP-N-acetylmuramoyl-L-alanyl-D-glutamyl-meso-2,6-diaminoheptanedioate:D-alanyl-D-alanine ligase(ADP-forming) (EC 6.3.2.10, 6.3.2.15), encoded by CCY73909.1.
- H+ + meso-2,6-Diaminopimelate -> CO2 + L-Lysine in the cytosol. meso-2,6-diaminoheptanedioate carboxy-lyase (L-lysine-forming) (EC 4.1.1.20), encoded by CCY73414.1.
- N-Succinyl-L-2,6-diaminopimelate + H2O <-> Succinate + LL-2,6-Diaminopimelate in the cytosol. N-Succinyl-LL-2,6-diaminoheptanedioate amidohydrolase (EC 3.5.1.18), encoded by CCY72927.1.
- LL-2,6-Diaminopimelate + 2-Oxoglutarate -> tetrahydrodipicolinate + H2O + L-Glutamate + H+ in the cytosol. LL-2,6-diaminoheptanedioate:2-oxoglutarate aminotransferase (EC 2.6.1.83), encoded by CCY74351.1.
- NADP + tetrahydrodipicolinate <-> NADPH + H+ + Dihydrodipicolinate in the cytosol. 2,3,4,5-Tetrahydrodipicolinate:NADP+ oxidoreductase (EC 1.3.1.26), encoded by CCY72910.1.
- H2O + NADP + tetrahydrodipicolinate <-> NADPH + H+ + (2S,4S)-4-Hydroxy-2,3,4,5-tetrahydrodipicolinate in the cytosol. 2,3,4,5-tetrahydrodipicolinate:NADP+ 4-oxidoreductase, encoded by CCY72910.1.
- Pyruvate + L-Aspartate4-semialdehyde <-> (2S,4S)-4-Hydroxy-2,3,4,5-tetrahydrodipicolinate + H2O + H+ in the cytosol. L-aspartate-4-semialdehyde hydro-lyase [adding pyruvate and cyclizing; (2S,4S)-4-hydroxy-2,3,4,5-tetrahydrodipicolinate-forming] (EC 4.3.3.7), encoded by CCY72909.1.
- H2O + NAD + tetrahydrodipicolinate <-> NADH + H+ + (2S,4S)-4-Hydroxy-2,3,4,5-tetrahydrodipicolinate in the cytosol. 2,3,4,5-tetrahydrodipicolinate:NAD+ 4-oxidoreductase (EC 1.17.1.8), encoded by CCY72910.1.
- L-2-Amino-6-oxopimelate -> H2O + H+ + tetrahydrodipicolinate in the cytosol. rxn03012 (EC 3.5.99.-), no gene assigned.

Genes: CCY73910.1, CCY73414.1, CCY74351.1, CCY73909.1, CCY72910.1, CCY72927.1, CCY72909.1